A KEGG organism pathway
Organism: Xanthomonas sacchari (Prokaryotes > Bacteria > other Gammaproteobacteria > Xanthomonas) (part 4 of 8)
Projected from a reference pathway through KEGG orthologs, so not all of it need apply to this organism.

Reaction sequence 51 (genes listed for only part of it)
(10) Lauroyl-KDO2-lipid IV(A) <=> KDO2-lipid A. Reaction R05075. No gene is listed for this step.

Reaction sequence 52 (genes listed for only part of it)
(1) L-Aspartate <=> 4-Phospho-L-aspartate. Reaction R00480 (SB85_01180, SB85_19230), as in step 1 of reaction sequence 19.
(2) 4-Phospho-L-aspartate <=> L-Aspartate 4-semialdehyde. Reaction R02291 (SB85_05785), as in step 2 of reaction sequence 19.
(3) L-Aspartate 4-semialdehyde <=> L-Homoserine. Reaction R01773 (SB85_00895, SB85_01180), as in step 3 of reaction sequence 19. Alternatively: Reaction R01775 (SB85_00895, SB85_01180), as in step 3 of reaction sequence 19.
(4) L-Homoserine <=> O-Succinyl-L-homoserine. Succinyl-CoA + L-Homoserine <=> CoA + O-Succinyl-L-homoserine (R01777, EC 2.3.1.46). Catalysed by homoserine O-acetyltransferase/O-succinyltransferase: SB85_00885, SB85_18490.
(5) O-Succinyl-L-homoserine <=> L-Cystathionine. O-Succinyl-L-homoserine + L-Cysteine <=> L-Cystathionine + Succinate (R03260, EC 2.5.1.48). Catalysed by cystathionine gamma-synthase: SB85_00890.
(6) From the product of step 3: L-Homoserine <=> O-Phospho-L-homoserine. Reaction R01771 (SB85_01185), as in step 4 of reaction sequence 19.
(7) O-Phospho-L-homoserine <=> L-Cystathionine. Reaction R13363. No gene is listed for this step.
(8) L-Cystathionine <=> L-Homocysteine. Reaction R01286. No gene is listed for this step.
(9) L-Homocysteine <=> L-Methionine. 5-Methyltetrahydrofolate + L-Homocysteine <=> Tetrahydrofolate + L-Methionine (R00946, EC 2.1.1.13). Catalysed by 5-methyltetrahydrofolate--homocysteine methyltransferase: SB85_03390, SB85_03395. Alternatively: 5-Methyltetrahydropteroyltri-L-glutamate + L-Homocysteine <=> Tetrahydropteroyltri-L-glutamate + L-Methionine (R04405, EC 2.1.1.14). Catalysed by 5-methyltetrahydropteroyltriglutamate--homocysteine methyltransferase: SB85_11495.

Reaction sequence 53 (genes listed for only part of it)
(1) Acetyl-CoA <=> Pyruvate. Reaction R01196 or R10866. No gene is listed for this step.
(2) Pyruvate <=> Phosphoenolpyruvate. ATP + Pyruvate + H2O <=> AMP + Phosphoenolpyruvate + Orthophosphate (R00199, EC 2.7.9.2). Catalysed by pyruvate, water dikinase: SB85_02655.
(3) Phosphoenolpyruvate <=> Oxaloacetate. Orthophosphate + Oxaloacetate <=> H2O + Phosphoenolpyruvate + CO2 (R00345, EC 4.1.1.31). Catalysed by phosphoenolpyruvate carboxylase: SB85_08915.
(4) Oxaloacetate <=> (S)-Malate. Reaction R00342 (SB85_08030), as in step 10 of reaction sequence 3.
(5) (S)-Malate <=> Fumarate. Reaction R01082 (SB85_03795, aspA), as in step 9 of reaction sequence 3.
(6) Fumarate <=> Succinate. Reaction R02164 (SB85_20490, SB85_20485, SB85_20500, SB85_20495), as in step 8 of reaction sequence 3.
(7) Succinate <=> Succinyl-CoA. Reaction R00405 (SB85_18260, sucC), as in step 7 of reaction sequence 3.
(8) Succinyl-CoA <=> 2-Oxoglutarate. Reaction R01197. No gene is listed for this step.
(9) 2-Oxoglutarate <=> Isocitrate. Reaction R00267 (SB85_15855), as in step 3 of reaction sequence 3.
(10) Isocitrate <=> cis-Aconitate. Reaction R01900 (acnA, SB85_01505), as in step 2 of reaction sequence 3.
(11) cis-Aconitate <=> Citrate. Reaction R01325 (acnA, SB85_01505), as in step 2 of reaction sequence 3.
(12) Citrate <=> (3S)-Citryl-CoA. Reaction R01322. No gene is listed for this step.
(13) (3S)-Citryl-CoA <=> Oxaloacetate + Acetyl-CoA. Reaction R00354. No gene is listed for this step.

Reaction sequence 54 (genes listed for only part of it)
(1) Malonyl-[acyl-carrier protein] <=> Malonyl-[acp] methyl ester. S-Adenosyl-L-methionine + Malonyl-[acyl-carrier protein] <=> S-Adenosyl-L-homocysteine + Malonyl-[acp] methyl ester (R09543, EC 2.1.1.197). Catalysed by malonyl-CoA O-methyltransferase: SB85_02240, SB85_14750.
(2) Malonyl-[acp] methyl ester <=> 3-Ketoglutaryl-[acp] methyl ester. Malonyl-[acp] methyl ester + Malonyl-[acyl-carrier protein] <=> 3-Ketoglutaryl-[acp] methyl ester + CO2 + Acyl-carrier protein (R10115, EC 2.3.1.179, 2.3.1.41). Catalysed by 3-oxoacyl-[acyl-carrier-protein] synthase I: SB85_09840, SB85_11820; 3-oxoacyl-[acyl-carrier-protein] synthase II: SB85_07510.
(3) 3-Ketoglutaryl-[acp] methyl ester <=> 3-Hydroxyglutaryl-[acp] methyl ester. 3-Ketoglutaryl-[acp] methyl ester + NADPH + H+ <=> 3-Hydroxyglutaryl-[acp] methyl ester + NADP+ (R10116, EC 1.1.1.100). Catalysed by 3-oxoacyl-[acyl-carrier protein] reductase: fabG, SB85_14755.
(4) 3-Hydroxyglutaryl-[acp] methyl ester <=> Enoylglutaryl-[acp] methyl ester. 3-Hydroxyglutaryl-[acp] methyl ester <=> Enoylglutaryl-[acp] methyl ester + H2O (R10117, EC 4.2.1.59). Catalysed by 3-hydroxyacyl-[acyl-carrier-protein] dehydratase: SB85_05180.
(5) Enoylglutaryl-[acp] methyl ester <=> Glutaryl-[acp] methyl ester. Reaction R10118. No gene is listed for this step.
(6) Glutaryl-[acp] methyl ester <=> 3-Ketopimeloyl-[acp] methyl ester. Glutaryl-[acp] methyl ester + Malonyl-[acyl-carrier protein] <=> 3-Ketopimeloyl-[acp] methyl ester + CO2 + Acyl-carrier protein (R10119, EC 2.3.1.179, 2.3.1.41). Catalysed by 3-oxoacyl-[acyl-carrier-protein] synthase I: SB85_09840, SB85_11820; 3-oxoacyl-[acyl-carrier-protein] synthase II: SB85_07510.
(7) 3-Ketopimeloyl-[acp] methyl ester <=> 3-Hydroxypimeloyl-[acp] methyl ester. 3-Ketopimeloyl-[acp] methyl ester + NADPH + H+ <=> 3-Hydroxypimeloyl-[acp] methyl ester + NADP+ (R10120, EC 1.1.1.100). Catalysed by 3-oxoacyl-[acyl-carrier protein] reductase: fabG, SB85_14755.
(8) 3-Hydroxypimeloyl-[acp] methyl ester <=> Enoylpimeloyl-[acp] methyl ester. 3-Hydroxypimeloyl-[acp] methyl ester <=> Enoylpimeloyl-[acp] methyl ester + H2O (R10121, EC 4.2.1.59). Catalysed by 3-hydroxyacyl-[acyl-carrier-protein] dehydratase: SB85_05180.
(9) Enoylpimeloyl-[acp] methyl ester <=> Pimeloyl-[acyl-carrier protein] methyl ester. Reaction R10122. No gene is listed for this step.
(10) Pimeloyl-[acyl-carrier protein] methyl ester <=> Pimeloyl-[acyl-carrier protein]. Pimeloyl-[acyl-carrier protein] methyl ester + H2O <=> Pimeloyl-[acyl-carrier protein] + Methanol (R09725, EC 3.1.1.85). Catalysed by pimeloyl-[acyl-carrier protein] methyl ester esterase: SB85_14760.

Reaction sequence 55 (genes listed for only part of it)
(1) Chorismate <=> 4-Hydroxybenzoate. 4-Hydroxybenzoate + Pyruvate <=> Chorismate (R01302, EC 4.1.3.40). Catalysed by chorismate lyase / 3-hydroxybenzoate synthase: SB85_11895.
(2) 4-Hydroxybenzoate + all-trans-Polyprenyl diphosphate <=> 4-Hydroxy-3-polyprenylbenzoate. all-trans-Polyprenyl diphosphate + 4-Hydroxybenzoate <=> 4-Hydroxy-3-polyprenylbenzoate + Diphosphate (R05000, EC 2.5.1.39). Catalysed by 4-hydroxybenzoate polyprenyltransferase: ubiA (SB85_14790).
(3) 4-Hydroxy-3-polyprenylbenzoate <=> 2-Polyprenylphenol. Reaction R04985. No gene is listed for this step.
(4) 2-Polyprenylphenol <=> 2-Polyprenyl-6-hydroxyphenol. Reaction R08768. No gene is listed for this step.
(5) 2-Polyprenyl-6-hydroxyphenol <=> 2-Polyprenyl-6-methoxyphenol. 2-Polyprenyl-6-hydroxyphenol + S-Adenosyl-L-methionine <=> 2-Polyprenyl-6-methoxyphenol + S-Adenosyl-L-homocysteine (R08769, EC 2.1.1.222). Catalysed by 2-polyprenyl-6-hydroxyphenyl methylase / 3-demethylubiquinone-9 3-methyltransferase: SB85_18670.
(6) 2-Polyprenyl-6-methoxyphenol <=> 2-Methoxy-6-all-trans-polyprenyl-1,4-benzoquinol. 2-Polyprenyl-6-methoxyphenol + Oxygen <=> 2-Methoxy-6-all-trans-polyprenyl-1,4-benzoquinol + H2O (R12658, EC 1.14.13.-). Catalysed by 2-octaprenyl-6-methoxyphenol hydroxylase: SB85_08675.
(7) 2-Methoxy-6-all-trans-polyprenyl-1,4-benzoquinol <=> 5-Methoxy-2-methyl-3-(all-trans-polyprenyl)benzene-1,4-diol. S-Adenosyl-L-methionine + 2-Methoxy-6-all-trans-polyprenyl-1,4-benzoquinol <=> S-Adenosyl-L-homocysteine + 5-Methoxy-2-methyl-3-(all-trans-polyprenyl)benzene-1,4-diol (R09737, EC 2.1.1.201). Catalysed by demethylmenaquinone methyltransferase / 2-methoxy-6-polyprenyl-1,4-benzoquinol methylase: SB85_16560.
(8) 5-Methoxy-2-methyl-3-(all-trans-polyprenyl)benzene-1,4-diol <=> 3-Demethylubiquinol. 5-Methoxy-2-methyl-3-(all-trans-polyprenyl)benzene-1,4-diol + Reduced acceptor + Oxygen <=> 3-Demethylubiquinol + Acceptor + H2O (R12067, EC 1.14.99.60). Catalysed by 3-demethoxyubiquinol 3-hydroxylase: SB85_08670; 3-demethoxyubiquinol 3-hydroxylase: SB85_11135.
(9) 3-Demethylubiquinol <=> Ubiquinol. S-Adenosyl-L-methionine + 3-Demethylubiquinol <=> S-Adenosyl-L-homocysteine + Ubiquinol (R12657, EC 2.1.1.64). Catalysed by 2-polyprenyl-6-hydroxyphenyl methylase / 3-demethylubiquinone-9 3-methyltransferase: SB85_18670.

Reaction sequence 56 (genes listed for only part of it)
(1) L-Aspartate <=> 4-Phospho-L-aspartate. Reaction R00480 (SB85_01180, SB85_19230), as in step 1 of reaction sequence 19.
(2) 4-Phospho-L-aspartate <=> L-Aspartate 4-semialdehyde. Reaction R02291 (SB85_05785), as in step 2 of reaction sequence 19.
(3) L-Aspartate 4-semialdehyde <=> (2S,4S)-4-Hydroxy-2,3,4,5-tetrahydrodipicolinate. L-Aspartate 4-semialdehyde + Pyruvate <=> (2S,4S)-4-Hydroxy-2,3,4,5-tetrahydrodipicolinate + H2O (R10147, EC 4.3.3.7). Catalysed by 4-hydroxy-tetrahydrodipicolinate synthase: SB85_00975.
(4) (2S,4S)-4-Hydroxy-2,3,4,5-tetrahydrodipicolinate <=> 2,3,4,5-Tetrahydrodipicolinate. Reaction R04198 or R04199. No gene is listed for this step.
(5) 2,3,4,5-Tetrahydrodipicolinate <=> N-Succinyl-2-L-amino-6-oxoheptanedioate. Succinyl-CoA + 2,3,4,5-Tetrahydrodipicolinate + H2O <=> CoA + N-Succinyl-2-L-amino-6-oxoheptanedioate (R04365, EC 2.3.1.117). Catalysed by 2,3,4,5-tetrahydropyridine-2,6-dicarboxylate N-succinyltransferase: SB85_05080.
(6) N-Succinyl-2-L-amino-6-oxoheptanedioate <=> N-Succinyl-LL-2,6-diaminoheptanedioate. N-Succinyl-LL-2,6-diaminoheptanedioate + 2-Oxoglutarate <=> N-Succinyl-2-L-amino-6-oxoheptanedioate + L-Glutamate (R04475, EC 2.6.1.17). Catalysed by acetylornithine/N-succinyldiaminopimelate aminotransferase: SB85_17475.
(7) N-Succinyl-LL-2,6-diaminoheptanedioate <=> LL-2,6-Diaminoheptanedioate. Reaction R02734. No gene is listed for this step.
(8) LL-2,6-Diaminoheptanedioate <=> meso-2,6-Diaminoheptanedioate (R02735, EC 5.1.1.7). Catalysed by diaminopimelate epimerase: SB85_16515.
(9) meso-2,6-Diaminoheptanedioate <=> L-Lysine. meso-2,6-Diaminoheptanedioate <=> L-Lysine + CO2 (R00451, EC 4.1.1.20). Catalysed by diaminopimelate decarboxylase: SB85_00145; bifunctional diaminopimelate decarboxylase / aspartate kinase: SB85_19230.

Reaction sequence 57 (genes listed for only part of it)
(1) D-Glyceraldehyde 3-phosphate + Pyruvate <=> 1-Deoxy-D-xylulose 5-phosphate. Reaction R05636. No gene is listed for this step.
(2) 1-Deoxy-D-xylulose 5-phosphate <=> 2-C-Methyl-D-erythritol 4-phosphate. 2-C-Methyl-D-erythritol 4-phosphate + NADP+ <=> 1-Deoxy-D-xylulose 5-phosphate + NADPH + H+ (R05688, EC 1.1.1.267). Catalysed by 1-deoxy-D-xylulose-5-phosphate reductoisomerase: SB85_05160.
(3) 2-C-Methyl-D-erythritol 4-phosphate <=> 4-(Cytidine 5'-diphospho)-2-C-methyl-D-erythritol. 2-C-Methyl-D-erythritol 4-phosphate + CTP <=> 4-(Cytidine 5'-diphospho)-2-C-methyl-D-erythritol + Diphosphate (R05633, EC 2.7.7.60). Catalysed by 2-C-methyl-D-erythritol 4-phosphate cytidylyltransferase: SB85_19965.
(4) 4-(Cytidine 5'-diphospho)-2-C-methyl-D-erythritol <=> 2-Phospho-4-(cytidine 5'-diphospho)-2-C-methyl-D-erythritol. 4-(Cytidine 5'-diphospho)-2-C-methyl-D-erythritol + ATP <=> 2-Phospho-4-(cytidine 5'-diphospho)-2-C-methyl-D-erythritol + ADP (R05634, EC 2.7.1.148). Catalysed by 4-diphosphocytidyl-2-C-methyl-D-erythritol kinase: SB85_08330.
(5) 2-Phospho-4-(cytidine 5'-diphospho)-2-C-methyl-D-erythritol <=> 2-C-Methyl-D-erythritol 2,4-cyclodiphosphate. 2-Phospho-4-(cytidine 5'-diphospho)-2-C-methyl-D-erythritol <=> 2-C-Methyl-D-erythritol 2,4-cyclodiphosphate + CMP (R05637, EC 4.6.1.12). Catalysed by 2-C-methyl-D-erythritol 2,4-cyclodiphosphate synthase: SB85_19960.
(6) 2-C-Methyl-D-erythritol 2,4-cyclodiphosphate <=> 1-Hydroxy-2-methyl-2-butenyl 4-diphosphate. 2-C-Methyl-D-erythritol 2,4-cyclodiphosphate + 2 Reduced ferredoxin <=> 1-Hydroxy-2-methyl-2-butenyl 4-diphosphate + H2O + 2 Oxidized ferredoxin (R08689, EC 1.17.7.1). Catalysed by (E)-4-hydroxy-3-methylbut-2-enyl-diphosphate synthase: ispG (SB85_01120). Alternatively: 1-Hydroxy-2-methyl-2-butenyl 4-diphosphate + H2O + Oxidized flavodoxin <=> 2-C-Methyl-D-erythritol 2,4-cyclodiphosphate + Reduced flavodoxin (R10859, EC 1.17.7.3). Catalysed by (E)-4-hydroxy-3-methylbut-2-enyl-diphosphate synthase: ispG.
(7) 1-Hydroxy-2-methyl-2-butenyl 4-diphosphate <=> Isopentenyl diphosphate. 1-Hydroxy-2-methyl-2-butenyl 4-diphosphate + 2 Reduced ferredoxin + 2 H+ <=> Isopentenyl diphosphate + 2 Oxidized ferredoxin + H2O (R05884, EC 1.17.7.4). Catalysed by 4-hydroxy-3-methylbut-2-en-1-yl diphosphate reductase: ispH (SB85_06900).
(8) Isopentenyl diphosphate <=> Dimethylallyl diphosphate. Reaction R01123. No gene is listed for this step.

Reaction sequence 58 (genes listed for only part of it)
(1) L-Tryptophan <=> L-Formylkynurenine. L-Tryptophan + Oxygen <=> L-Formylkynurenine (R00678, EC 1.13.11.11). Catalysed by tryptophan 2,3-dioxygenase: SB85_15730.
(2) L-Formylkynurenine <=> L-Kynurenine. L-Formylkynurenine + H2O <=> Formate + L-Kynurenine (R01959, EC 3.5.1.9). Catalysed by arylformamidase: SB85_11655.
(3) L-Kynurenine <=> 3-Hydroxy-L-kynurenine. L-Kynurenine + Oxygen + NADPH + H+ <=> 3-Hydroxy-L-kynurenine + NADP+ + H2O (R01960, EC 1.14.13.9). Catalysed by kynurenine 3-monooxygenase: SB85_03310.
(4) 3-Hydroxy-L-kynurenine <=> 3-Hydroxyanthranilate. 3-Hydroxy-L-kynurenine + H2O <=> 3-Hydroxyanthranilate + L-Alanine (R02668, EC 3.7.1.3). Catalysed by kynureninase: SB85_03305.
(5) 3-Hydroxyanthranilate <=> 2-Amino-3-carboxymuconate semialdehyde. 3-Hydroxyanthranilate + Oxygen <=> 2-Amino-3-carboxymuconate semialdehyde (R02665, EC 1.13.11.6). Catalysed by 3-hydroxyanthranilate 3,4-dioxygenase: SB85_03295.
(6) 2-Amino-3-carboxymuconate semialdehyde <=> Quinolinate. Quinolinate + H2O <=> 2-Amino-3-carboxymuconate semialdehyde (R04293). Non-enzymatic.
(7) Quinolinate <=> Nicotinate D-ribonucleotide. Nicotinate D-ribonucleotide + Diphosphate + CO2 <=> Quinolinate + 5-Phospho-alpha-D-ribose 1-diphosphate (R03348, EC 2.4.2.19). Catalysed by nicotinate-nucleotide pyrophosphorylase (carboxylating): SB85_04495.
(8) Nicotinate D-ribonucleotide <=> Deamino-NAD+. ATP + Nicotinate D-ribonucleotide <=> Diphosphate + Deamino-NAD+ (R03005, EC 2.7.7.1, 2.7.7.18). Catalysed by nicotinate-nucleotide adenylyltransferase: SB85_06095; bifunctional NMN adenylyltransferase/nudix hydrolase: SB85_16770.
(9) Deamino-NAD+ <=> NAD+. Reaction R00189 or R00257. No gene is listed for this step.

Reaction sequence 59 (genes listed for only part of it)
(1) Phosphoenolpyruvate + D-Erythrose 4-phosphate <=> 2-Dehydro-3-deoxy-D-arabino-heptonate 7-phosphate. Phosphoenolpyruvate + D-Erythrose 4-phosphate + H2O <=> 2-Dehydro-3-deoxy-D-arabino-heptonate 7-phosphate + Orthophosphate (R01826, EC 2.5.1.54). Catalysed by 3-deoxy-7-phosphoheptulonate synthase: SB85_08065, SB85_10840.
(2) 2-Dehydro-3-deoxy-D-arabino-heptonate 7-phosphate <=> 3-Dehydroquinate. 2-Dehydro-3-deoxy-D-arabino-heptonate 7-phosphate <=> 3-Dehydroquinate + Orthophosphate (R03083, EC 4.2.3.4). Catalysed by 3-dehydroquinate synthase: SB85_19685.
(3) 3-Dehydroquinate <=> 3-Dehydroshikimate. 3-Dehydroquinate <=> 3-Dehydroshikimate + H2O (R03084, EC 4.2.1.10). Catalysed by 3-dehydroquinate dehydratase I: SB85_10460, SB85_14675; 3-dehydroquinate dehydratase II: SB85_10900.
(4) 3-Dehydroshikimate <=> Shikimate. Shikimate + NADP+ <=> 3-Dehydroshikimate + NADPH + H+ (R02413, EC 1.1.1.25). Catalysed by shikimate dehydrogenase: SB85_14395.
(5) Shikimate <=> Shikimate 3-phosphate. ATP + Shikimate <=> ADP + Shikimate 3-phosphate (R02412, EC 2.7.1.71). Catalysed by shikimate kinase: aroK (SB85_19680).
(6) Shikimate 3-phosphate <=> 5-O-(1-Carboxyvinyl)-3-phosphoshikimate. Phosphoenolpyruvate + Shikimate 3-phosphate <=> Orthophosphate + 5-O-(1-Carboxyvinyl)-3-phosphoshikimate (R03460, EC 2.5.1.19). Catalysed by 3-phosphoshikimate 1-carboxyvinyltransferase: SB85_03075.
(7) 5-O-(1-Carboxyvinyl)-3-phosphoshikimate <=> Chorismate. Reaction R01714. No gene is listed for this step.

Reaction sequence 60 (genes listed for only part of it)
(1) p-Xylene <=> 4-Methylbenzyl alcohol. Reaction R05288. No gene is listed for this step.
(2) 4-Methylbenzyl alcohol <=> p-Tolualdehyde. 4-Methylbenzyl alcohol + NAD+ <=> p-Tolualdehyde + NADH + H+ (R05282, EC 1.1.1.90). Catalysed by aryl-alcohol dehydrogenase: SB85_10125.
(3) p-Tolualdehyde <=> Toluate. p-Tolualdehyde + NADP+ + H2O <=> Toluate + NADPH + H+ (R05289, EC 1.2.1.28). Catalysed by benzaldehyde dehydrogenase (NAD): SB85_10130, SB85_14065.
(4) New starting compound: o-Xylene <=> 2-Methylbenzyl alcohol. Reaction R05442. No gene is listed for this step.
(5) 2-Methylbenzyl alcohol <=> 2-Methylbenzaldehyde. 2-Methylbenzyl alcohol + NAD+ <=> 2-Methylbenzaldehyde + NADH + H+ (R05348, EC 1.1.1.90). Catalysed by aryl-alcohol dehydrogenase: SB85_10125.
(6) 2-Methylbenzaldehyde <=> o-Toluate. 2-Methylbenzaldehyde + NADP+ + H2O <=> o-Toluate + NADPH + H+ (R05663, EC 1.2.1.28). Catalysed by benzaldehyde dehydrogenase (NAD): SB85_10130, SB85_14065.
(7) New starting compound: m-Xylene <=> 3-Methylbenzyl alcohol. Reaction R05443. No gene is listed for this step.
(8) 3-Methylbenzyl alcohol <=> 3-Methylbenzaldehyde. 3-Methylbenzyl alcohol + NAD+ <=> 3-Methylbenzaldehyde + NADH + H+ (R05347, EC 1.1.1.90). Catalysed by aryl-alcohol dehydrogenase: SB85_10125.
(9) 3-Methylbenzaldehyde <=> m-Methylbenzoate. 3-Methylbenzaldehyde + NADP+ + H2O <=> m-Methylbenzoate + NADPH + H+ (R05664, EC 1.2.1.28). Catalysed by benzaldehyde dehydrogenase (NAD): SB85_10130, SB85_14065.

Reaction sequence 61 (genes listed for only part of it)
(1) Chorismate <=> Anthranilate. Chorismate + Ammonia <=> Anthranilate + Pyruvate + H2O (R00985, EC 4.1.3.27). Catalysed by anthranilate synthase component I: SB85_11205; anthranilate synthase component II: SB85_11190. Alternatively: Chorismate + L-Glutamine <=> Anthranilate + Pyruvate + L-Glutamate (R00986, EC 4.1.3.27). Catalysed by anthranilate synthase component I: SB85_11205; anthranilate synthase component II: SB85_11190.
(2) Anthranilate <=> N-(5-Phospho-D-ribosyl)anthranilate. Reaction R01073. No gene is listed for this step.
(3) N-(5-Phospho-D-ribosyl)anthranilate <=> 1-(2-Carboxyphenylamino)-1-deoxy-D-ribulose 5-phosphate (R03509, EC 5.3.1.24). Catalysed by phosphoribosylanthranilate isomerase: SB85_05765.
(4) 1-(2-Carboxyphenylamino)-1-deoxy-D-ribulose 5-phosphate <=> Indoleglycerol phosphate. 1-(2-Carboxyphenylamino)-1-deoxy-D-ribulose 5-phosphate <=> Indoleglycerol phosphate + CO2 + H2O (R03508, EC 4.1.1.48). Catalysed by indole-3-glycerol phosphate synthase: trpC (SB85_11175).
(5) Indoleglycerol phosphate <=> L-Tryptophan. L-Serine + Indoleglycerol phosphate <=> L-Tryptophan + D-Glyceraldehyde 3-phosphate + H2O (R02722, EC 4.2.1.20). Catalysed by tryptophan synthase alpha chain: SB85_05745; tryptophan synthase beta chain: SB85_05755.

Reaction sequence 62 (genes listed for only part of it)
(1) Sulfur-carrier protein <=> Adenylyl-[sulfur-carrier protein]. Reaction R07459. No gene is listed for this step.
(2) Adenylyl-[sulfur-carrier protein] <=> Thiocarboxy-[sulfur-carrier protein]. Reaction R07461. No gene is listed for this step.
(3) New starting compound: L-Tyrosine <=> Iminoglycine. Reaction R10246. No gene is listed for this step.
(4) 1-Deoxy-D-xylulose 5-phosphate + Iminoglycine + Thiocarboxy-[sulfur-carrier protein] <=> 2-[(2R,5Z)-2-Carboxy-4-methylthiazol-5(2H)-ylidene]ethyl phosphate. 1-Deoxy-D-xylulose 5-phosphate + Iminoglycine + Thiocarboxy-[sulfur-carrier protein] <=> 2-[(2R,5Z)-2-Carboxy-4-methylthiazol-5(2H)-ylidene]ethyl phosphate + Sulfur-carrier protein + 2 H2O (R10247, EC 2.8.1.10). Catalysed by thiazole synthase: SB85_18170.
(5) 2-[(2R,5Z)-2-Carboxy-4-methylthiazol-5(2H)-ylidene]ethyl phosphate <=> 2-(2-Carboxy-4-methylthiazol-5-yl)ethyl phosphate. Reaction R09977. No gene is listed for this step.
(6) New starting compound: Aminoimidazole ribotide <=> 4-Amino-2-methyl-5-(phosphooxymethyl)pyrimidine. Aminoimidazole ribotide + S-Adenosyl-L-methionine <=> 4-Amino-2-methyl-5-(phosphooxymethyl)pyrimidine + 5'-Deoxyadenosine + L-Methionine + Formate + CO (R03472, EC 4.1.99.17). Catalysed by phosphomethylpyrimidine synthase: SB85_17365.
(7) 4-Amino-2-methyl-5-(phosphooxymethyl)pyrimidine <=> 4-Amino-5-hydroxymethyl-2-methylpyrimidine diphosphate. ATP + 4-Amino-2-methyl-5-(phosphooxymethyl)pyrimidine <=> ADP + 4-Amino-5-hydroxymethyl-2-methylpyrimidine diphosphate (R04509, EC 2.7.4.7). Catalysed by hydroxymethylpyrimidine/phosphomethylpyrimidine kinase: SB85_00945.
(8) 4-Amino-5-hydroxymethyl-2-methylpyrimidine diphosphate + 2-(2-Carboxy-4-methylthiazol-5-yl)ethyl phosphate <=> Thiamin monophosphate. 4-Amino-5-hydroxymethyl-2-methylpyrimidine diphosphate + 2-(2-Carboxy-4-methylthiazol-5-yl)ethyl phosphate <=> Thiamin monophosphate + Diphosphate + CO2 (R10712, EC 2.5.1.3). Catalysed by thiamine-phosphate pyrophosphorylase: SB85_17495.
(9) Thiamin monophosphate <=> Thiamin diphosphate. ATP + Thiamin monophosphate <=> ADP + Thiamin diphosphate (R00617, EC 2.7.4.16). Catalysed by thiamine-monophosphate kinase: SB85_09170.

Reaction sequence 63 (genes listed for only part of it)
(1) L-Glutamine <=> Carbamoyl phosphate. 2 ATP + L-Glutamine + HCO3- + H2O <=> 2 ADP + Orthophosphate + L-Glutamate + Carbamoyl phosphate (R00575, EC 6.3.5.5). Catalysed by carbamoyl-phosphate synthase large subunit: carB (SB85_01410); carbamoyl-phosphate synthase small subunit: SB85_01400.
(2) Carbamoyl phosphate <=> N-Carbamoyl-L-aspartate. Carbamoyl phosphate + L-Aspartate <=> Orthophosphate + N-Carbamoyl-L-aspartate (R01397, EC 2.1.3.2). Catalysed by aspartate carbamoyltransferase catalytic subunit: pyrB (SB85_19555).
(3) N-Carbamoyl-L-aspartate <=> (S)-Dihydroorotate. Reaction R01993. No gene is listed for this step.
(4) (S)-Dihydroorotate <=> Orotate. (S)-Dihydroorotate + Quinone <=> Orotate + Hydroquinone (R01868, EC 1.3.5.2). Catalysed by dihydroorotate dehydrogenase: SB85_01150.
(5) Orotate + 5-Phospho-alpha-D-ribose 1-diphosphate <=> Orotidine 5'-phosphate. Orotidine 5'-phosphate + Diphosphate <=> Orotate + 5-Phospho-alpha-D-ribose 1-diphosphate (R01870, EC 2.4.2.10). Catalysed by orotate phosphoribosyltransferase: pyrE (SB85_14960).
(6) Orotidine 5'-phosphate <=> UMP. Orotidine 5'-phosphate <=> UMP + CO2 (R00965, EC 4.1.1.23). Catalysed by orotidine-5'-phosphate decarboxylase: SB85_11955.

Reaction sequence 64 (genes listed for only part of it)
(1) D-Erythrose 4-phosphate <=> 4-Phospho-D-erythronate. Reaction R01825. No gene is listed for this step.
(2) 4-Phospho-D-erythronate <=> 2-Oxo-3-hydroxy-4-phosphobutanoate. Reaction R04210. No gene is listed for this step.
(3) 2-Oxo-3-hydroxy-4-phosphobutanoate <=> O-Phospho-4-hydroxy-L-threonine. O-Phospho-4-hydroxy-L-threonine + 2-Oxoglutarate <=> 2-Oxo-3-hydroxy-4-phosphobutanoate + L-Glutamate (R05085, EC 2.6.1.52). Catalysed by phosphoserine aminotransferase: SB85_03090.
(4) O-Phospho-4-hydroxy-L-threonine <=> 2-Amino-3-oxo-4-phosphonooxybutyrate. O-Phospho-4-hydroxy-L-threonine + NAD+ <=> 2-Amino-3-oxo-4-phosphonooxybutyrate + NADH + H+ (R05681, EC 1.1.1.262). Catalysed by 4-hydroxythreonine-4-phosphate dehydrogenase: SB85_08705.
(5) 2-Amino-3-oxo-4-phosphonooxybutyrate <=> 3-Amino-2-oxopropyl phosphate. 2-Amino-3-oxo-4-phosphonooxybutyrate <=> 3-Amino-2-oxopropyl phosphate + CO2 (R07406, EC 1.1.1.262). Catalysed by 4-hydroxythreonine-4-phosphate dehydrogenase: SB85_08705.
(6) 3-Amino-2-oxopropyl phosphate <=> Pyridoxine phosphate. 3-Amino-2-oxopropyl phosphate + 1-Deoxy-D-xylulose 5-phosphate <=> Pyridoxine phosphate + Orthophosphate + 2 H2O (R05838, EC 2.6.99.2). Catalysed by pyridoxine 5-phosphate synthase: SB85_12685.
(7) Pyridoxine phosphate <=> Pyridoxal phosphate. Pyridoxine phosphate + Oxygen <=> Hydrogen peroxide + Pyridoxal phosphate (R00278, EC 1.4.3.5). Catalysed by pyridoxamine 5'-phosphate oxidase: SB85_19675.

Reaction sequence 65 (genes listed for only part of it)
(1) D-Glucose 1-phosphate <=> ADP-glucose. Reaction R00948. No gene is listed for this step.
(2) ADP-glucose <=> Amylose. Reaction R02421 (SB85_16415), as in step 4 of reaction sequence 38.
(3) Amylose <=> Starch. Reaction R02110 (SB85_16110, SB85_16410), as in step 5 of reaction sequence 38.
(4) Starch <=> Maltodextrin. Starch + n H2O <=> (n+1) Maltodextrin (R11261, EC 3.2.1.68). Catalysed by isoamylase: SB85_16390, SB85_19810.
(5) Maltodextrin <=> 1-alpha-D-[(1->4)-alpha-D-Glucosyl](n-1)-alpha-D-glucopyranoside (R01824, EC 5.4.99.15). Catalysed by (1->4)-alpha-D-glucan 1-alpha-D-glucosylmutase: SB85_16395.
(6) 1-alpha-D-[(1->4)-alpha-D-Glucosyl](n-1)-alpha-D-glucopyranoside <=> alpha,alpha-Trehalose. 1-alpha-D-[(1->4)-alpha-D-Glucosyl](n-1)-alpha-D-glucopyranoside + H2O <=> alpha,alpha-Trehalose + Maltodextrin (R11256, EC 3.2.1.141). Catalysed by maltooligosyltrehalose trehalohydrolase: SB85_16405.

Reaction sequence 66 (genes listed for only part of it)
(1) Ammonia <=> L-Glutamine. ATP + L-Glutamate + Ammonia <=> ADP + Orthophosphate + L-Glutamine (R00253, EC 6.3.1.2). Catalysed by glutamine synthetase: SB85_04665, SB85_04675, glnA (SB85_13655).
(2) L-Glutamine <=> Carbamoyl phosphate. Reaction R00575 (carB, SB85_01400), as in step 1 of reaction sequence 63.
(3) Carbamoyl phosphate <=> L-Citrulline. Reaction R01398. No gene is listed for this step.
(4) L-Citrulline <=> N-(L-Arginino)succinate. Reaction R01954 (SB85_18585), as in step 7 of reaction sequence 15.
(5) N-(L-Arginino)succinate <=> L-Arginine. Reaction R01086 (SB85_18555), as in step 8 of reaction sequence 15.
(6) L-Arginine <=> CO2 + Ammonia. L-Arginine + 2 H2O <=> L-Ornithine + CO2 + 2 Ammonia (R13308, EC 3.5.3.27). Catalysed by arginine dihydrolase: SB85_03810.

Reaction sequence 67 (genes listed for only part of it)
(1) L-Histidine <=> Urocanate. Reaction R01168. No gene is listed for this step.
(2) Urocanate <=> 4-Imidazolone-5-propanoate. 4-Imidazolone-5-propanoate <=> Urocanate + H2O (R02914, EC 4.2.1.49). Catalysed by urocanate hydratase: SB85_03165.
(3) 4-Imidazolone-5-propanoate <=> N-Formimino-L-glutamate. 4-Imidazolone-5-propanoate + H2O <=> N-Formimino-L-glutamate (R02288, EC 3.5.2.7). Catalysed by imidazolonepropionase: SB85_03150.
(4) N-Formimino-L-glutamate <=> N-Formyl-L-glutamate. N-Formimino-L-glutamate + H2O <=> N-Formyl-L-glutamate + Ammonia (R02286, EC 3.5.3.13). Catalysed by formimidoylglutamate deiminase: SB85_03145.
(5) N-Formyl-L-glutamate <=> L-Glutamate. N-Formyl-L-glutamate + H2O <=> Formate + L-Glutamate (R00525, EC 3.5.1.68). Catalysed by N-formylglutamate deformylase: SB85_03160.

Reaction sequence 68
(1) 3-Methyl-2-oxobutanoic acid + Acetyl-CoA <=> alpha-Isopropylmalate. alpha-Isopropylmalate + CoA <=> Acetyl-CoA + 3-Methyl-2-oxobutanoic acid + H2O (R01213, EC 2.3.3.13). Catalysed by 2-isopropylmalate synthase: SB85_17325.
(2) alpha-Isopropylmalate => (2R,3S)-3-Isopropylmalate. alpha-Isopropylmalate <=> 2-Isopropylmaleate + H2O (R03968, EC 4.2.1.33). Catalysed by 3-isopropylmalate/(R)-2-methylmalate dehydratase small subunit: SB85_17310. Then: (2R,3S)-3-Isopropylmalate <=> 2-Isopropylmaleate + H2O (R04001, EC 4.2.1.33). Catalysed by 3-isopropylmalate/(R)-2-methylmalate dehydratase small subunit: SB85_17310.
(3) (2R,3S)-3-Isopropylmalate <=> 4-Methyl-2-oxopentanoate. (2R,3S)-3-Isopropylmalate + NAD+ <=> (2S)-2-Isopropyl-3-oxosuccinate + NADH + H+ (R04426, EC 1.1.1.85). Catalysed by 3-isopropylmalate dehydrogenase: SB85_17305. Then: 4-Methyl-2-oxopentanoate + CO2 <=> (2S)-2-Isopropyl-3-oxosuccinate (R01652). Non-enzymatic.

Reaction sequence 69 (genes listed for only part of it)
(1) GTP <=> (8S)-3',8-Cyclo-7,8-dihydroguanosine 5'-triphosphate. GTP + S-Adenosyl-L-methionine + Reduced acceptor <=> (8S)-3',8-Cyclo-7,8-dihydroguanosine 5'-triphosphate + 5'-Deoxyadenosine + L-Methionine + Acceptor (R09394, EC 4.1.99.22). Catalysed by GTP 3',8-cyclase: SB85_07630.
(2) (8S)-3',8-Cyclo-7,8-dihydroguanosine 5'-triphosphate <=> Precursor Z. (8S)-3',8-Cyclo-7,8-dihydroguanosine 5'-triphosphate + H2O <=> Precursor Z + Diphosphate (R11372, EC 4.6.1.17). Catalysed by cyclic pyranopterin monophosphate synthase: SB85_07620.
(3) Precursor Z <=> Molybdopterin. Precursor Z + 2 Thiocarboxy-[sulfur-carrier protein] <=> Molybdopterin + 2 Sulfur-carrier protein (R09395, EC 2.8.1.12). Catalysed by molybdopterin synthase catalytic subunit: SB85_07610.
(4) Molybdopterin <=> Adenylated molybdopterin. ATP + Molybdopterin <=> Diphosphate + Adenylated molybdopterin (R09726, EC 2.7.7.75). Catalysed by molybdopterin adenylyltransferase: SB85_08370.
(5) Adenylated molybdopterin <=> Molybdoenzyme molybdenum cofactor. Reaction R09735. No gene is listed for this step.

Reaction sequence 70
(1) Hydroxyproline <=> cis-4-Hydroxy-D-proline (R03296, EC 5.1.1.8). Catalysed by 4-hydroxyproline epimerase: SB85_05490.
(2) cis-4-Hydroxy-D-proline <=> 1-Pyrroline-4-hydroxy-2-carboxylate. cis-4-Hydroxy-D-proline + Acceptor <=> 1-Pyrroline-4-hydroxy-2-carboxylate + Reduced acceptor (R11428, EC 1.5.99.-). Catalysed by D-hydroxyproline dehydrogenase subunit beta: SB85_05485; D-hydroxyproline dehydrogenase subunit gamma: SB85_05480.
(3) 1-Pyrroline-4-hydroxy-2-carboxylate <=> 2,5-Dioxopentanoate. 1-Pyrroline-4-hydroxy-2-carboxylate + H2O <=> 2,5-Dioxopentanoate + Ammonia (R02280, EC 3.5.4.22). Catalysed by 1-pyrroline-4-hydroxy-2-carboxylate deaminase: SB85_05470.
(4) 2,5-Dioxopentanoate <=> 2-Oxoglutarate. 2,5-Dioxopentanoate + NADP+ + H2O <=> 2-Oxoglutarate + NADPH + H+ (R00264, EC 1.2.1.26, 1.2.1.3). Catalysed by aldehyde dehydrogenase (NAD+): SB85_04985; 2,5-dioxopentanoate dehydrogenase: SB85_05465.

The pathway described above: Metabolic pathways - Xanthomonas sacchari
KEGG pathway xsa01100
